Paracoccus_MinimalMedia_sMMO (Riemer1818/cattlelyst_models_2021): Lysine degradation
Organism: Paracoccus denitrificans
9 reactions and 9 genes.
The model file names no subsystems; reactions are grouped by the subsystem or pathway that their identifiers have in BiGG, VMH, KEGG or MetaCyc, so a group may be only a fragment of its pathway.

1. L-3-Aminobutyryl-CoA ammonia-lyase, EC 4.3.1.14
   L-3-Aminobutyryl-CoA <=> NH3 + H+ + Crotonyl-CoA  (cytosol_0)
   Genes: fig|266.10.peg.1991

2. Butanoyl-CoA:(acceptor) 2,3-oxidoreductase, EC 1.3.1.44, 1.3.8.1
   NADH + H+ + Crotonyl-CoA => NAD + Butyryl-CoA  (cytosol_0)
   Genes: fig|266.10.peg.3749

3. 6-Amino-2-oxohexanoate cyclation
   2-Oxo-6-aminocaproate => H2O + H+ + delta1-Piperideine-2-carboxylate  (cytosol_0)
   Genes: unknown gene

4. rxn06515, EC 2.1.1.43, 2.1.1.59, 2.1.1.60
   S-Adenosyl-L-methionine + Protein lysine <=> S-Adenosyl-homocysteine + H+ + Protein N6-methyl-L-lysine  (cytosol_0)
   Genes: fig|266.10.peg.2291

5. S-Adenosyl-L-methionine:cytochrome-c-L-lysine N6-methyltransferase, EC 2.1.1.43, 2.1.1.59, 2.1.1.60
   S-Adenosyl-L-methionine + Protein N6,N6-dimethyl-L-lysine <=> S-Adenosyl-homocysteine + Protein N6,N6,N6-trimethyl-L-lysine  (cytosol_0)
   Genes: fig|266.10.peg.2291

6. S-Adenosyl-L-methionine:cytochrome-c-L-lysine N6-methyltransferase, EC 2.1.1.43, 2.1.1.59, 2.1.1.60
   S-Adenosyl-L-methionine + Protein N6-methyl-L-lysine <=> S-Adenosyl-homocysteine + H+ + Protein N6,N6-dimethyl-L-lysine  (cytosol_0)
   Genes: fig|266.10.peg.2291

7. N2 D 1 carboxylethyl L lysine NADP plus oxidoreductase L lysine forming, EC 1.5.1.16
   H2O + NADP + Lysopine <=> NADPH + Pyruvate + L-Lysine + H+  (cytosol_0)
   Genes: fig|266.10.peg.4972 or fig|266.10.peg.382 or fig|266.10.peg.4647

8. L-Lysine 2,3-aminomutase, EC 5.4.3.2
   L-Lysine <=> L-beta-Lysine  (cytosol_0)
   Genes: fig|266.10.peg.3932

9. lysine racemase, EC 5.1.1.5, 5.1.1.9
   L-Lysine <=> D-Lysine  (cytosol_0)
   Genes: fig|266.10.peg.2924 or fig|266.10.peg.3712

Genes: fig|266.10.peg.1991, fig|266.10.peg.3932, fig|266.10.peg.3749, fig|266.10.peg.2291, fig|266.10.peg.2924, fig|266.10.peg.3712, fig|266.10.peg.4972, fig|266.10.peg.382, fig|266.10.peg.4647